Tyrosine metabolism in Sulfolobus islandicus (strain REY15A)
Subsystem of Path2Models BMID000000142477, a genome-scale metabolic model of Sulfolobus islandicus (strain REY15A). It holds 7 reactions and 6 genes.
The model assigns no subsystems; reactions are grouped by the KEGG pathway of their KEGG reaction, so a group may be only a fragment of its pathway. Arrows are two-way because the pipeline did not curate directions.

1. 3,4-dihydroxyphenylethyleneglycol:NAD+ oxidoreductase (MNXR111_i), EC 1.1.1.1
   3,4-dihydroxyphenylethyleneglycol + NAD(+) ⇌ H(+) + NADH(2-) + 3,4-dihydroxymandelaldehyde  (intracellular)
   Genes: SIRE_RS02020
   KEGG R04880

2. 4-hydroxyphenylacetate,NADH:oxygen oxidoreductase (3-hydroxylating) (MNXR10295_i), EC 1.14.14.9
   H2O + (3,4-dihydroxyphenyl)acetate + NAD(+) ⇌ H(+) + NADH(2-) + dioxygen + 4-hydroxyphenylacetate  (intracellular)
   Genes: SIRE_RS03590
   KEGG R02698

3. 3-Hydroxyphenylacetate,NADH:oxygen oxidoreductase (3-hydroxylating) (MNXR15304_i), EC 1.14.14.9
   H2O + (3,4-dihydroxyphenyl)acetate + NAD(+) ⇌ H(+) + NADH(2-) + 3-hydroxyphenylacetate + dioxygen  (intracellular)
   Genes: SIRE_RS03590
   KEGG R03299

4. Homogentisate:oxygen 1,2-oxidoreductase (decyclizing) (MNXR2959_i), EC 1.13.11.5
   H(+) + 4-maleylacetoacetate ⇌ homogentisate + dioxygen  (intracellular)
   Genes: SIRE_RS02950
   KEGG R02519

5. L-Tyrosine:oxygen oxidoreductase (deaminating) (MNXR14134_i), EC 1.4.3.2
   H(+) + H2O + dioxygen + L-tyrosine zwitterion ⇌ H(+) + NH4(+) + 3-(4-hydroxyphenyl)pyruvate + hydrogen peroxide  (intracellular)
   Genes: SIRE_RS06010 or hisC or SIRE_RS07875
   KEGG R00729

6. L-tyrosine:2-oxoglutarate aminotransferase (MNXR32524_i), EC 2.6.1.1, 2.6.1.5, 2.6.1.57, 2.6.1.9
   2-oxoglutarate + L-tyrosine zwitterion ⇌ 3-(4-hydroxyphenyl)pyruvate + L-glutamate  (intracellular)
   Genes: SIRE_RS06010 or hisC or SIRE_RS07875
   KEGG R00734

7. L-tyrosine:pyruvate aminotransferase (MNXR18726_i), EC 2.6.1.58
   pyruvate + L-tyrosine zwitterion ⇌ 3-(4-hydroxyphenyl)pyruvate + L-alanine zwitterion  (intracellular)
   Genes: SIRE_RS06010 or hisC or SIRE_RS07875
   KEGG R09254

Genes: SIRE_RS02020, SIRE_RS02950, SIRE_RS03590, SIRE_RS06010, hisC, SIRE_RS07875